A KEGG organism pathway
Organism: Nissabacter sp. SGAir0207 (Prokaryotes > Bacteria > Enterobacteria > Nissabacter) (part 5 of 10)
Genes are placed on KEGG's reference pathway by orthology. The organism may not use every step.

## Reaction sequence 54
2) alpha-Isopropylmalate => (2R,3S)-3-Isopropylmalate. alpha-Isopropylmalate <=> 2-Isopropylmaleate + H2O (R03968, EC 4.2.1.33). Catalysed by 3-isopropylmalate/(R)-2-methylmalate dehydratase large subunit: leuC (C1N62_14315); 3-isopropylmalate/(R)-2-methylmalate dehydratase small subunit: leuD (C1N62_14320). Then: (2R,3S)-3-Isopropylmalate <=> 2-Isopropylmaleate + H2O (R04001, EC 4.2.1.33). Catalysed by 3-isopropylmalate/(R)-2-methylmalate dehydratase large subunit: leuC; 3-isopropylmalate/(R)-2-methylmalate dehydratase small subunit: leuD.
3) (2R,3S)-3-Isopropylmalate <=> 4-Methyl-2-oxopentanoate. (2R,3S)-3-Isopropylmalate + NAD+ <=> (2S)-2-Isopropyl-3-oxosuccinate + NADH + H+ (R04426, EC 1.1.1.85). Catalysed by 3-isopropylmalate dehydrogenase: leuB (C1N62_14310). Then: 4-Methyl-2-oxopentanoate + CO2 <=> (2S)-2-Isopropyl-3-oxosuccinate (R01652). Non-enzymatic.

## Reaction sequence 55 (genes listed for only part of it)
1) Acetyl-CoA <=> Malonyl-CoA. ATP + Acetyl-CoA + HCO3- <=> ADP + Orthophosphate + Malonyl-CoA (R00742, EC 6.4.1.2). Catalysed by acetyl-CoA carboxylase, biotin carboxylase subunit: accC (C1N62_15535); acetyl-CoA carboxylase carboxyl transferase subunit alpha: C1N62_03400; acetyl-CoA carboxylase carboxyl transferase subunit beta: C1N62_04860; acetyl-CoA carboxylase biotin carboxyl carrier protein: C1N62_15530.
2) Malonyl-CoA <=> Malonyl-[acyl-carrier protein]. Malonyl-CoA + Acyl-carrier protein <=> CoA + Malonyl-[acyl-carrier protein] (R01626, EC 2.3.1.39). Catalysed by [acyl-carrier-protein] S-malonyltransferase: fabD (C1N62_10160).
3) From the substrate of step 1: Acetyl-CoA <=> Acetyl-[acyl-carrier protein]. Reaction R01624. No gene is listed for this step.
4) Acetyl-[acyl-carrier protein] + Malonyl-[acyl-carrier protein] <=> Acetoacetyl-[acp]. Reaction R04355 (C1N62_04790, fabF, C1N62_10145), as in step 1 of reaction sequence 1.
Alternative to steps 3-4: Acetyl-CoA + Malonyl-[acyl-carrier protein] <=> Acetoacetyl-[acp]. Acetyl-CoA + Malonyl-[acyl-carrier protein] <=> Acetoacetyl-[acp] + CoA + CO2 (R10707, EC 2.3.1.180). Catalysed by 3-oxoacyl-[acyl-carrier-protein] synthase III: C1N62_10165.

## Reaction sequence 56
1) D-Glucose 1-phosphate <=> dTDP-glucose. dTTP + D-Glucose 1-phosphate <=> Diphosphate + dTDP-glucose (R02328, EC 2.7.7.24). Catalysed by glucose-1-phosphate thymidylyltransferase: rfbA (C1N62_06390), rfbA (C1N62_16575).
2) dTDP-glucose <=> dTDP-4-oxo-6-deoxy-D-glucose. dTDP-glucose <=> dTDP-4-oxo-6-deoxy-D-glucose + H2O (R06513, EC 4.2.1.46). Catalysed by dTDP-glucose 4,6-dehydratase: C1N62_06395.
3) dTDP-4-oxo-6-deoxy-D-glucose <=> dTDP-4-dehydro-beta-L-rhamnose (R06514, EC 5.1.3.13). Catalysed by dTDP-4-dehydrorhamnose 3,5-epimerase: rfbC (C1N62_06400).
4) dTDP-4-dehydro-beta-L-rhamnose <=> dTDP-L-rhamnose. dTDP-L-rhamnose + NADP+ <=> dTDP-4-dehydro-beta-L-rhamnose + NADPH + H+ (R02777, EC 1.1.1.133). Catalysed by dTDP-4-dehydrorhamnose reductase: rfbD (C1N62_06405).

## Reaction sequence 57 (genes listed for only part of it)
1) D-Glucose 1-phosphate <=> UDP-glucose. UTP + D-Glucose 1-phosphate <=> Diphosphate + UDP-glucose (R00289, EC 2.7.7.9). Catalysed by UTP--glucose-1-phosphate uridylyltransferase: galU (C1N62_06350), galU (C1N62_06355), galU (C1N62_06385), galU (C1N62_09075).
2) UDP-glucose <=> Amylose. Reaction R00292. No gene is listed for this step.
3) From the substrate of step 1: D-Glucose 1-phosphate <=> ADP-glucose. ATP + D-Glucose 1-phosphate <=> Diphosphate + ADP-glucose (R00948, EC 2.7.7.27). Catalysed by glucose-1-phosphate adenylyltransferase: glgC (C1N62_00820).
4) ADP-glucose <=> Amylose. ADP-glucose + Amylose <=> ADP + Amylose (R02421, EC 2.4.1.21). Catalysed by starch synthase: C1N62_00825.
5) Amylose <=> Starch (R02110, EC 2.4.1.18). Catalysed by 1,4-alpha-glucan branching enzyme: C1N62_00810.

## Reaction sequence 58
1) Octanoyl-[acp] <=> [Lipoyl-carrier protein E2]-N6-octanoyl-L-lysine. Octanoyl-[acp] + Lipoyl-carrier protein E2 <=> [Lipoyl-carrier protein E2]-N6-octanoyl-L-lysine + Acyl-carrier protein (R12427, EC 2.3.1.181). Catalysed by lipoyl(octanoyl) transferase: C1N62_12215.
2) [Lipoyl-carrier protein E2]-N6-octanoyl-L-lysine <=> Enzyme N6-(dihydrolipoyl)lysine. [Lipoyl-carrier protein E2]-N6-octanoyl-L-lysine + [Fe-S] cluster scaffold protein carrying a [4Fe-4S]2+ cluster + 2 S-Adenosyl-L-methionine + 2 Reduced [2Fe-2S] ferredoxin + 8 H+ <=> Enzyme N6-(dihydrolipoyl)lysine + [Fe-S] cluster scaffold protein + 2 Hydrogen sulfide + 4 Fe2+ + 2 L-Methionine + 2 5'-Deoxyadenosine + 2 Oxidized [2Fe-2S] ferredoxin (R12423, EC 2.8.1.8). Catalysed by lipoyl synthase: lipA (C1N62_12225).
3) From the substrate of step 1: Octanoyl-[acp] <=> [Glycine cleavage system H]-N6-octanoyl-L-lysine. Octanoyl-[acp] + Glycine cleavage system H <=> [Glycine cleavage system H]-N6-octanoyl-L-lysine + Acyl-carrier protein (R12428, EC 2.3.1.181). Catalysed by lipoyl(octanoyl) transferase: C1N62_12215.
4) [Glycine cleavage system H]-N6-octanoyl-L-lysine <=> Dihydrolipoylprotein. [Glycine cleavage system H]-N6-octanoyl-L-lysine + [Fe-S] cluster scaffold protein carrying a [4Fe-4S]2+ cluster + 2 S-Adenosyl-L-methionine + 2 Reduced [2Fe-2S] ferredoxin + 8 H+ <=> Dihydrolipoylprotein + [Fe-S] cluster scaffold protein + 2 Hydrogen sulfide + 4 Fe2+ + 2 L-Methionine + 2 5'-Deoxyadenosine + 2 Oxidized [2Fe-2S] ferredoxin (R12424, EC 2.8.1.8). Catalysed by lipoyl synthase: lipA.

## Reaction sequence 59
1) GMP <=> Guanosine. GMP + H2O <=> Guanosine + Orthophosphate (R01227, EC 3.1.3.5, 3.1.3.-). Catalysed by 5'-nucleotidase: C1N62_12065; 5'/3'-nucleotidase: C1N62_13810, C1N62_18495; 5'-nucleotidase / UDP-sugar diphosphatase: ushA; GMP/IMP 5'-nucleotidase: C1N62_01045.
2) Guanosine <=> Guanine. Guanosine + Orthophosphate <=> Guanine + alpha-D-Ribose 1-phosphate (R02147, EC 2.4.2.1). Catalysed by purine-nucleoside phosphorylase: deoD; purine-nucleoside/S-methyl-5'-thioadenosine phosphorylase / adenosine deaminase: C1N62_13455; purine/pyrimidine-nucleoside phosphorylase: C1N62_13050.
3) Guanine <=> Xanthine. Guanine + H2O <=> Xanthine + Ammonia (R01676, EC 3.5.4.3). Catalysed by guanine deaminase: guaD (C1N62_08505).
4) Xanthine <=> Urate. Reaction R02103 (C1N62_06145, C1N62_18315, C1N62_06140, C1N62_18310, xdhA, xdhB, C1N62_06135, C1N62_18305), as in step 7 of reaction sequence 33.

## Reaction sequence 60
1) D-Fructose 6-phosphate <=> D-Glucosamine 6-phosphate. L-Glutamine + D-Fructose 6-phosphate <=> L-Glutamate + D-Glucosamine 6-phosphate (R00768, EC 2.6.1.16). Catalysed by glutamine---fructose-6-phosphate transaminase (isomerizing): glmS (C1N62_17475).
2) D-Glucosamine 6-phosphate <=> alpha-D-Glucosamine 1-phosphate. alpha-D-Glucosamine 1-phosphate <=> D-Glucosamine 6-phosphate (R02060, EC 5.4.2.10). Catalysed by phosphoglucosamine mutase: C1N62_02050.
3) alpha-D-Glucosamine 1-phosphate <=> N-Acetyl-alpha-D-glucosamine 1-phosphate. Acetyl-CoA + alpha-D-Glucosamine 1-phosphate <=> CoA + N-Acetyl-alpha-D-glucosamine 1-phosphate (R05332, EC 2.3.1.157). Catalysed by bifunctional UDP-N-acetylglucosamine pyrophosphorylase / glucosamine-1-phosphate N-acetyltransferase: glmU (C1N62_17470).
4) N-Acetyl-alpha-D-glucosamine 1-phosphate <=> UDP-N-acetyl-alpha-D-glucosamine. UTP + N-Acetyl-alpha-D-glucosamine 1-phosphate <=> Diphosphate + UDP-N-acetyl-alpha-D-glucosamine (R00416, EC 2.7.7.23). Catalysed by bifunctional UDP-N-acetylglucosamine pyrophosphorylase / glucosamine-1-phosphate N-acetyltransferase: glmU.

## Reaction sequence 61
1) 5-(2-Hydroxyethyl)-4-methylthiazole <=> 4-Methyl-5-(2-phosphooxyethyl)thiazole. ATP + 5-(2-Hydroxyethyl)-4-methylthiazole <=> ADP + 4-Methyl-5-(2-phosphooxyethyl)thiazole (R04448, EC 2.7.1.50). Catalysed by hydroxyethylthiazole kinase: C1N62_04020.
2) New starting compound: 4-Amino-5-hydroxymethyl-2-methylpyrimidine <=> 4-Amino-2-methyl-5-(phosphooxymethyl)pyrimidine. ATP + 4-Amino-5-hydroxymethyl-2-methylpyrimidine <=> ADP + 4-Amino-2-methyl-5-(phosphooxymethyl)pyrimidine (R03471, EC 2.7.1.49). Catalysed by hydroxymethylpyrimidine/phosphomethylpyrimidine kinase: thiD.
3) 4-Amino-2-methyl-5-(phosphooxymethyl)pyrimidine <=> 4-Amino-5-hydroxymethyl-2-methylpyrimidine diphosphate. Reaction R04509 (thiD), as in step 7 of reaction sequence 19.
4) 4-Amino-5-hydroxymethyl-2-methylpyrimidine diphosphate + 4-Methyl-5-(2-phosphooxyethyl)thiazole <=> Thiamin monophosphate. 4-Amino-5-hydroxymethyl-2-methylpyrimidine diphosphate + 4-Methyl-5-(2-phosphooxyethyl)thiazole <=> Diphosphate + Thiamin monophosphate (R03223, EC 2.5.1.3). Catalysed by thiamine-phosphate pyrophosphorylase: C1N62_15980.

## Reaction sequence 62
1) D-Glucose 1-phosphate <=> dTDP-glucose. Reaction R02328 (rfbA), as in step 1 of reaction sequence 56.
2) dTDP-glucose <=> dTDP-4-oxo-6-deoxy-D-glucose. Reaction R06513 (C1N62_06395), as in step 2 of reaction sequence 56.
3) dTDP-4-oxo-6-deoxy-D-glucose <=> dTDP-4-amino-4,6-dideoxy-D-galactose. dTDP-4-amino-4,6-dideoxy-D-galactose + 2-Oxoglutarate <=> dTDP-4-oxo-6-deoxy-D-glucose + L-Glutamate (R04438, EC 2.6.1.59). Catalysed by dTDP-4-amino-4,6-dideoxygalactose transaminase: C1N62_16565.
4) dTDP-4-amino-4,6-dideoxy-D-galactose <=> dTDP-4-acetamido-4,6-dideoxy-alpha-D-galactose. Acetyl-CoA + dTDP-4-amino-4,6-dideoxy-D-galactose <=> CoA + dTDP-4-acetamido-4,6-dideoxy-alpha-D-galactose (R10142, EC 2.3.1.210). Catalysed by dTDP-4-amino-4,6-dideoxy-D-galactose acyltransferase: C1N62_16570.

## Reaction sequence 63
1) Lycopene <=> gamma-Carotene (R05341, EC 5.5.1.19). Catalysed by lycopene beta-cyclase: crtY (C1N62_05990).
2) gamma-Carotene <=> beta-Carotene (R03824, EC 5.5.1.19). Catalysed by lycopene beta-cyclase: crtY.
3) beta-Carotene => beta-Cryptoxanthin. beta-Carotene + 2 Reduced ferredoxin + H+ + Oxygen <=> beta-Cryptoxanthin + 2 Oxidized ferredoxin + H2O (R07558, EC 1.14.15.24). Catalysed by beta-carotene 3-hydroxylase: C1N62_06005.
4) beta-Cryptoxanthin => Zeaxanthin. beta-Cryptoxanthin + 2 Reduced ferredoxin + H+ + Oxygen <=> Zeaxanthin + 2 Oxidized ferredoxin + H2O (R07559, EC 1.14.15.24). Catalysed by beta-carotene 3-hydroxylase: C1N62_06005.

## Reaction sequence 64
1) 3-Phospho-D-glycerate <=> 3-Phosphonooxypyruvate. 3-Phospho-D-glycerate + NAD+ <=> 3-Phosphonooxypyruvate + NADH + H+ (R01513, EC 1.1.1.95). Catalysed by D-3-phosphoglycerate dehydrogenase / 2-oxoglutarate reductase: C1N62_02845, C1N62_05695.
2) 3-Phosphonooxypyruvate <=> O-Phospho-L-serine. O-Phospho-L-serine + 2-Oxoglutarate <=> 3-Phosphonooxypyruvate + L-Glutamate (R04173, EC 2.6.1.52). Catalysed by phosphoserine aminotransferase: C1N62_10845.
3) O-Phospho-L-serine <=> L-Serine. O-Phospho-L-serine + H2O <=> L-Serine + Orthophosphate (R00582, EC 3.1.3.3). Catalysed by phosphoserine phosphatase: serB (C1N62_14740).

## Reaction sequence 65
1) Chorismate <=> Prephenate (R01715, EC 5.4.99.5). Catalysed by chorismate mutase / prephenate dehydratase: pheA (C1N62_13480); chorismate mutase / prephenate dehydrogenase: tyrA (C1N62_13485).
2) Prephenate <=> Phenylpyruvate. Prephenate <=> Phenylpyruvate + H2O + CO2 (R01373, EC 4.2.1.51). Catalysed by chorismate mutase / prephenate dehydratase: pheA.
3) Phenylpyruvate <=> L-Phenylalanine. L-Phenylalanine + 2-Oxoglutarate <=> Phenylpyruvate + L-Glutamate (R00694, EC 2.6.1.1, 2.6.1.57, 2.6.1.9). Catalysed by aspartate aminotransferase: C1N62_10735; histidinol-phosphate aminotransferase: C1N62_06465, hisC; aromatic-amino-acid transaminase: C1N62_15700.

## Reaction sequence 66
1) Chorismate <=> Prephenate. Reaction R01715 (pheA, tyrA), as in step 1 of reaction sequence 65.
2) Prephenate <=> 3-(4-Hydroxyphenyl)pyruvate. Prephenate + NAD+ <=> 3-(4-Hydroxyphenyl)pyruvate + CO2 + NADH + H+ (R01728, EC 1.3.1.12). Catalysed by chorismate mutase / prephenate dehydrogenase: tyrA.
3) 3-(4-Hydroxyphenyl)pyruvate <=> L-Tyrosine. L-Tyrosine + 2-Oxoglutarate <=> 3-(4-Hydroxyphenyl)pyruvate + L-Glutamate (R00734, EC 2.6.1.1, 2.6.1.57, 2.6.1.9). Catalysed by aspartate aminotransferase: C1N62_10735; histidinol-phosphate aminotransferase: C1N62_06465, hisC; aromatic-amino-acid transaminase: C1N62_15700.

## Reaction sequence 67
1) Dimethylallyl diphosphate + Isopentenyl diphosphate <=> Geranyl diphosphate. Dimethylallyl diphosphate + Isopentenyl diphosphate <=> Diphosphate + Geranyl diphosphate (R01658, EC 2.5.1.1). Catalysed by farnesyl diphosphate synthase: C1N62_12870; geranylgeranyl diphosphate synthase, type II: C1N62_05975.
2) Geranyl diphosphate + Isopentenyl diphosphate <=> trans,trans-Farnesyl diphosphate. Geranyl diphosphate + Isopentenyl diphosphate <=> Diphosphate + trans,trans-Farnesyl diphosphate (R02003, EC 2.5.1.10). Catalysed by farnesyl diphosphate synthase: C1N62_12870; geranylgeranyl diphosphate synthase, type II: C1N62_05975.
3) trans,trans-Farnesyl diphosphate + Isopentenyl diphosphate <=> Geranylgeranyl diphosphate. trans,trans-Farnesyl diphosphate + Isopentenyl diphosphate <=> Diphosphate + Geranylgeranyl diphosphate (R02061, EC 2.5.1.29). Catalysed by geranylgeranyl diphosphate synthase, type II: C1N62_05975.

## Reaction sequence 68
1) L-Glutamate <=> L-Glutamyl 5-phosphate. ATP + L-Glutamate <=> ADP + L-Glutamyl 5-phosphate (R00239, EC 2.7.2.11). Catalysed by glutamate 5-kinase: C1N62_13190.
2) L-Glutamyl 5-phosphate <=> L-Glutamate 5-semialdehyde. L-Glutamate 5-semialdehyde + Orthophosphate + NADP+ <=> L-Glutamyl 5-phosphate + NADPH + H+ (R03313, EC 1.2.1.41). Catalysed by glutamate-5-semialdehyde dehydrogenase: proA (C1N62_13185).
3) L-Glutamate 5-semialdehyde <=> (S)-1-Pyrroline-5-carboxylate. L-Glutamate 5-semialdehyde <=> (S)-1-Pyrroline-5-carboxylate + H2O (R03314). Non-enzymatic.
4) (S)-1-Pyrroline-5-carboxylate <=> L-Proline. L-Proline + NADP+ <=> (S)-1-Pyrroline-5-carboxylate + NADPH + H+ (R01251, EC 1.5.1.2). Catalysed by pyrroline-5-carboxylate reductase: C1N62_02725, C1N62_19225.

## Reaction sequence 69
1) Choline <=> Betaine aldehyde. Choline + Acceptor <=> Betaine aldehyde + Reduced acceptor (R01025, EC 1.1.99.1). Catalysed by choline dehydrogenase: betA (C1N62_11210).
2) Betaine aldehyde <=> Betaine. Betaine aldehyde + NAD+ + H2O <=> Betaine + NADH + 2 H+ (R02565, EC 1.2.1.8). Catalysed by betaine-aldehyde dehydrogenase: C1N62_11215. Alternatively: Betaine aldehyde + NADP+ + H2O <=> Betaine + NADPH + 2 H+ (R02566, EC 1.2.1.8). Catalysed by betaine-aldehyde dehydrogenase: C1N62_11215.

## Reaction sequence 70
1) Nitrate <=> Nitrite. Nitrite + Acceptor + H2O <=> Nitrate + Reduced acceptor (R00798, EC 1.7.99.-). Catalysed by assimilatory nitrate reductase catalytic subunit: C1N62_07160.
2) Nitrite <=> Ammonia. Ammonia + 3 NAD+ + 2 H2O <=> Nitrite + 3 NADH + 3 H+ (R00787, EC 1.7.1.15, 1.7.1.4). Catalysed by nitrite reductase [NAD(P)H]: nirD (C1N62_07155); nitrite reductase (NADH) large subunit: C1N62_02690; nitrite reductase (NADH) small subunit: nirD (C1N62_02685). Alternatively: Ammonia + 3 NADP+ + 2 H2O <=> Nitrite + 3 NADPH + 3 H+ (R00789, EC 1.7.1.4). Catalysed by nitrite reductase [NAD(P)H]: nirD.

## Reaction sequence 71
1) Phosphatidate <=> CDP-diacylglycerol. CTP + Phosphatidate <=> Diphosphate + CDP-diacylglycerol (R01799, EC 2.7.7.41). Catalysed by phosphatidate cytidylyltransferase: C1N62_03350.
2) CDP-diacylglycerol <=> Phosphatidylserine. CDP-diacylglycerol + L-Serine <=> CMP + Phosphatidylserine (R01800, EC 2.7.8.8). Catalysed by CDP-diacylglycerol---serine O-phosphatidyltransferase: C1N62_13410.
3) Phosphatidylserine <=> Phosphatidylethanolamine. Phosphatidylserine <=> Phosphatidylethanolamine + CO2 (R02055, EC 4.1.1.65). Catalysed by phosphatidylserine decarboxylase: psd (C1N62_01745).

## Reaction sequence 72
1) Carbamoyl phosphate + L-Ornithine <=> L-Citrulline. Carbamoyl phosphate + L-Ornithine <=> Orthophosphate + L-Citrulline (R01398, EC 2.1.3.3). Catalysed by ornithine carbamoyltransferase: argF (C1N62_14460), argF (C1N62_15070).
2) L-Citrulline + L-Aspartate <=> N-(L-Arginino)succinate. ATP + L-Citrulline + L-Aspartate <=> AMP + Diphosphate + N-(L-Arginino)succinate (R01954, EC 6.3.4.5). Catalysed by argininosuccinate synthase: C1N62_16795.
3) N-(L-Arginino)succinate <=> L-Arginine + Fumarate. N-(L-Arginino)succinate <=> Fumarate + L-Arginine (R01086, EC 4.3.2.1). Catalysed by argininosuccinate lyase: C1N62_16790.

## Reaction sequence 73
1) D-Fructose 6-phosphate <=> D-Mannose 6-phosphate. D-Mannose 6-phosphate <=> D-Fructose 6-phosphate (R00772, EC 5.3.1.8). Catalysed by mannose-6-phosphate isomerase: C1N62_03020, C1N62_08570.
2) D-Mannose 6-phosphate <=> D-Mannose 1-phosphate (R01818, EC 5.4.2.8). Catalysed by phosphomannomutase: C1N62_06340.
3) D-Mannose 1-phosphate <=> GDP-mannose. GTP + D-Mannose 1-phosphate <=> Diphosphate + GDP-mannose (R00885, EC 2.7.7.13). Catalysed by mannose-1-phosphate guanylyltransferase: C1N62_06335.

## Reaction sequence 74
1) L-Serine <=> O-Acetyl-L-serine. L-Serine + Acetyl-CoA <=> O-Acetyl-L-serine + CoA (R00586, EC 2.3.1.30). Catalysed by serine O-acetyltransferase: C1N62_16955.
2) O-Acetyl-L-serine + Hydrogen sulfide <=> L-Cysteine. O-Acetyl-L-serine + Hydrogen sulfide <=> L-Cysteine + Acetate (R00897, EC 2.5.1.47). Catalysed by cysteine synthase: cysK (C1N62_04470), C1N62_12745.

## Reaction sequence 75
1) L-Glutamate <=> gamma-L-Glutamyl-L-cysteine. ATP + L-Glutamate + L-Cysteine <=> ADP + Orthophosphate + gamma-L-Glutamyl-L-cysteine (R00894, EC 6.3.2.2). Catalysed by glutamate---cysteine ligase: gshA (C1N62_13725).
2) gamma-L-Glutamyl-L-cysteine <=> Glutathione. ATP + gamma-L-Glutamyl-L-cysteine + Glycine <=> ADP + Orthophosphate + Glutathione (R00497, EC 6.3.2.3). Catalysed by glutathione synthase: C1N62_02750.

## Reaction sequence 76
1) Acetyl-CoA <=> Acetyl phosphate. Acetyl-CoA + Orthophosphate <=> CoA + Acetyl phosphate (R00230, EC 2.3.1.8). Catalysed by phosphate acetyltransferase: C1N62_04960.
2) Acetyl phosphate <=> Acetate. ATP + Acetate <=> ADP + Acetyl phosphate (R00315, EC 2.7.2.1). Catalysed by acetate kinase: C1N62_04965.

## Reaction sequence 77
1) Starch <=> D-Glucose 1-phosphate. Starch + Orthophosphate <=> Amylose + D-Glucose 1-phosphate (R02111, EC 2.4.1.1). Catalysed by glycogen phosphorylase: C1N62_00830, C1N62_00900; 4-alpha-glucanotransferase: C1N62_00905; glycogen debranching enzyme: C1N62_00815.
2) D-Glucose 1-phosphate <=> D-Glucose 6-phosphate (R08639, EC 5.4.2.2). Catalysed by phosphoglucomutase: C1N62_11995.

## Reaction sequence 78
1) L-Proline <=> (S)-1-Pyrroline-5-carboxylate. L-Proline + Quinone <=> (S)-1-Pyrroline-5-carboxylate + Hydroquinone (R01253, EC 1.5.5.2). Catalysed by RHH-type transcriptional regulator, proline utilization regulon repressor / proline dehydrogenase / delta 1-pyrroline-5-carboxylate dehydrogenase: putA (C1N62_07010).
2) (S)-1-Pyrroline-5-carboxylate <=> L-Glutamate 5-semialdehyde. L-Glutamate 5-semialdehyde <=> (S)-1-Pyrroline-5-carboxylate + H2O (R03314). Non-enzymatic.
3) L-Glutamate 5-semialdehyde <=> L-Glutamate. L-Glutamate 5-semialdehyde + NADP+ + H2O <=> L-Glutamate + NADPH + H+ (R13148, EC 1.2.1.88). Catalysed by RHH-type transcriptional regulator, proline utilization regulon repressor / proline dehydrogenase / delta 1-pyrroline-5-carboxylate dehydrogenase: putA.

## Reaction sequence 79
1) UDP-N-acetyl-alpha-D-glucosamine <=> UDP-N-acetyl-D-mannosamine (R00420, EC 5.1.3.14). Catalysed by UDP-N-acetylglucosamine 2-epimerase (non-hydrolysing): C1N62_16585.
2) UDP-N-acetyl-D-mannosamine <=> UDP-N-acetyl-D-mannosaminouronate. UDP-N-acetyl-D-mannosamine + 2 NAD+ + H2O <=> UDP-N-acetyl-D-mannosaminouronate + 2 NADH + 2 H+ (R03317, EC 1.1.1.336). Catalysed by UDP-N-acetyl-D-mannosaminuronic acid dehydrogenase: C1N62_16580.

## Reaction sequence 80 (genes listed for only part of it)
1) CO2 + D-Ribulose 1,5-bisphosphate <=> 3-Phospho-D-glycerate. Reaction R00024. No gene is listed for this step.
2) 3-Phospho-D-glycerate <=> 3-Phospho-D-glyceroyl phosphate. Reaction R01512 (C1N62_02810), as in step 7 of reaction sequence 11.
3) 3-Phospho-D-glyceroyl phosphate <=> D-Glyceraldehyde 3-phosphate. Reaction R01061 (C1N62_07965), as in step 6 of reaction sequence 11.
4) D-Glyceraldehyde 3-phosphate <=> Glycerone phosphate. Reaction R01015 (C1N62_16920), as in step 5 of reaction sequence 11.
5) D-Glyceraldehyde 3-phosphate + Glycerone phosphate <=> D-Fructose 1,6-bisphosphate. Reaction R01068 (C1N62_02815, kbaY), as in step 4 of reaction sequence 11.
6) D-Fructose 1,6-bisphosphate <=> D-Fructose 6-phosphate. Reaction R00762 (glpX, C1N62_01955), as in step 8 of reaction sequence 21.
7) D-Fructose 6-phosphate + D-Glyceraldehyde 3-phosphate <=> D-Erythrose 4-phosphate + D-Xylulose 5-phosphate. Reaction R01067 (tkt, C1N62_04950, C1N62_04955, C1N62_17670, C1N62_17675), as in step 8 of reaction sequence 6.
8) D-Erythrose 4-phosphate + Glycerone phosphate <=> Sedoheptulose 1,7-bisphosphate. Sedoheptulose 1,7-bisphosphate <=> Glycerone phosphate + D-Erythrose 4-phosphate (R01829, EC 4.1.2.13). Catalysed by fructose-bisphosphate aldolase, class II: C1N62_02815, kbaY.
9) From the product of step 7: D-Erythrose 4-phosphate + D-Fructose 6-phosphate <=> Sedoheptulose 7-phosphate + D-Glyceraldehyde 3-phosphate. Reaction R08575 (tal), as in step 7 of reaction sequence 6.
10) From the product of step 8: Sedoheptulose 1,7-bisphosphate <=> Sedoheptulose 7-phosphate. Reaction R01845. No gene is listed for this step.
11) Sedoheptulose 7-phosphate + D-Glyceraldehyde 3-phosphate <=> D-Ribose 5-phosphate + D-Xylulose 5-phosphate. Reaction R01641 (tkt, C1N62_04950, C1N62_04955, C1N62_17670, C1N62_17675), as in step 6 of reaction sequence 6.
12) D-Ribose 5-phosphate <=> D-Ribulose 5-phosphate. Reaction R01056 (C1N62_02840), as in step 5 of reaction sequence 6.
13) From the product of step 11: D-Xylulose 5-phosphate <=> D-Ribulose 5-phosphate. Reaction R01529 (C1N62_01105), as in step 4 of reaction sequence 6.
14) D-Ribulose 5-phosphate <=> D-Ribulose 1,5-bisphosphate. ATP + D-Ribulose 5-phosphate <=> ADP + D-Ribulose 1,5-bisphosphate (R01523, EC 2.7.1.19). Catalysed by phosphoribulokinase: C1N62_01165.

## Reaction sequence 81 (genes listed for only part of it)
1) Acetyl-CoA <=> Pyruvate. Reaction R01196 or R10866. No gene is listed for this step.
2) Pyruvate <=> Phosphoenolpyruvate. ATP + Pyruvate + H2O <=> AMP + Phosphoenolpyruvate + Orthophosphate (R00199, EC 2.7.9.2). Catalysed by pyruvate, water dikinase: C1N62_09440.
3) Phosphoenolpyruvate <=> Oxaloacetate. Orthophosphate + Oxaloacetate <=> H2O + Phosphoenolpyruvate + CO2 (R00345, EC 4.1.1.31). Catalysed by phosphoenolpyruvate carboxylase: C1N62_16815.
4) Oxaloacetate <=> (S)-Malate. Reaction R00342 (C1N62_01985), as in step 10 of reaction sequence 3.
5) (S)-Malate <=> Fumarate. Reaction R01082 (fumC), as in step 9 of reaction sequence 3.
6) Fumarate <=> Succinate. Reaction R02164 (C1N62_11870, sdhB, C1N62_11880, C1N62_11875, C1N62_01730, C1N62_01725, C1N62_01720, C1N62_01715), as in step 8 of reaction sequence 3.
7) Succinate <=> Succinyl-CoA. Reaction R00405 (C1N62_11845, C1N62_11850), as in step 7 of reaction sequence 3.
8) Succinyl-CoA <=> 2-Oxoglutarate. Reaction R01197. No gene is listed for this step.
9) 2-Oxoglutarate <=> Isocitrate. Reaction R00267 (C1N62_09960), as in step 3 of reaction sequence 3.
10) Isocitrate <=> cis-Aconitate. Reaction R01900 (acnA, acnB), as in step 2 of reaction sequence 3.
11) cis-Aconitate <=> Citrate. Reaction R01325 (acnA, acnB), as in step 2 of reaction sequence 3.
12) Citrate <=> (3S)-Citryl-CoA. Reaction R01322. No gene is listed for this step.
13) (3S)-Citryl-CoA <=> Oxaloacetate + Acetyl-CoA. Reaction R00354. No gene is listed for this step.

## Reaction sequence 82 (genes listed for only part of it)
1) Oxaloacetate + Propanoyl-CoA <=> 2-Methylcitrate. Reaction R00931. No gene is listed for this step.
2) 2-Methylcitrate <=> 2-Methyl-trans-aconitate. Reaction R11263. No gene is listed for this step.
3) 2-Methyl-trans-aconitate <=> (Z)-But-2-ene-1,2,3-tricarboxylate (R11264, EC 5.3.3.-). Catalysed by 2-methylaconitate isomerase: prpF (C1N62_22265).
4) (Z)-But-2-ene-1,2,3-tricarboxylate <=> (2S,3R)-3-Hydroxybutane-1,2,3-tricarboxylate. (2S,3R)-3-Hydroxybutane-1,2,3-tricarboxylate <=> (Z)-But-2-ene-1,2,3-tricarboxylate + H2O (R04425, EC 4.2.1.99). Catalysed by aconitate hydratase 2 / 2-methylisocitrate dehydratase: acnB; aconitate hydratase A / 2-methylisocitrate dehydratase: acnA.
5) (2S,3R)-3-Hydroxybutane-1,2,3-tricarboxylate <=> Succinate. (2S,3R)-3-Hydroxybutane-1,2,3-tricarboxylate <=> Pyruvate + Succinate (R00409, EC 4.1.3.30). Catalysed by isocitrate/methylisocitrate lyase: C1N62_15880.
6) Succinate <=> Fumarate. Reaction R02164 (C1N62_11870, sdhB, C1N62_11880, C1N62_11875, C1N62_01730, C1N62_01725, C1N62_01720, C1N62_01715), as in step 8 of reaction sequence 3.
7) Fumarate <=> (S)-Malate. Reaction R01082 (fumC), as in step 9 of reaction sequence 3.
8) (S)-Malate <=> Oxaloacetate. Reaction R00342 (C1N62_01985), as in step 10 of reaction sequence 3. Alternatively: Reaction R00361 (C1N62_00545, mqo), as in step 10 of reaction sequence 3.

## Reaction sequence 83 (genes listed for only part of it)
1) Glycine <=> L-Serine. 5,10-Methylenetetrahydrofolate + Glycine + H2O <=> Tetrahydrofolate + L-Serine (R00945, EC 2.1.2.1). Catalysed by glycine hydroxymethyltransferase: C1N62_03855.
2) L-Serine <=> Hydroxypyruvate. Reaction R00588. No gene is listed for this step.
3) Hydroxypyruvate <=> D-Glycerate. D-Glycerate + NAD+ <=> Hydroxypyruvate + NADH + H+ (R01388, EC 1.1.1.29, 1.1.1.81). Catalysed by glycerate dehydrogenase: C1N62_19215; glyoxylate/hydroxypyruvate/2-ketogluconate reductase: C1N62_00070; glyoxylate/hydroxypyruvate reductase: C1N62_07505.
4) D-Glycerate <=> 2-Phospho-D-glycerate. D-Glycerate + ATP <=> 2-Phospho-D-glycerate + ADP (R08572, EC 2.7.1.165). Catalysed by glycerate 2-kinase: C1N62_02905.
5) 2-Phospho-D-glycerate <=> Phosphoenolpyruvate. Reaction R00658 (C1N62_13895), as in step 9 of reaction sequence 11.
6) Phosphoenolpyruvate <=> Oxaloacetate. Reaction R00345 (C1N62_16815), as in step 3 of reaction sequence 81.
7) Oxaloacetate <=> (S)-Malate. Reaction R00342 (C1N62_01985), as in step 10 of reaction sequence 3.
8) (S)-Malate <=> L-Malyl-CoA. Reaction R01256. No gene is listed for this step.
9) L-Malyl-CoA <=> Glyoxylate. Reaction R00473. No gene is listed for this step.
10) Glyoxylate <=> Glycine. Reaction R00588. No gene is listed for this step.

## Reaction sequence 84
1) Xanthine <=> Urate. Reaction R02103 (C1N62_06145, C1N62_18315, C1N62_06140, C1N62_18310, xdhA, xdhB, C1N62_06135, C1N62_18305), as in step 7 of reaction sequence 33.
2) Urate <=> 5-Hydroxyisourate. Urate + Oxygen + H2O <=> 5-Hydroxyisourate + Hydrogen peroxide (R02106, EC 1.7.3.3). Catalysed by urate oxidase: pucL (C1N62_13265). Alternatively: Urate + NADH + H+ + Oxygen <=> 5-Hydroxyisourate + NAD+ + H2O (R09514, EC 1.14.13.113). Catalysed by FAD-dependent urate hydroxylase: C1N62_06590; FAD-dependent urate hydroxylase: C1N62_20010.
3) 5-Hydroxyisourate <=> 5-Hydroxy-2-oxo-4-ureido-2,5-dihydro-1H-imidazole-5-carboxylate. 5-Hydroxyisourate + H2O <=> 5-Hydroxy-2-oxo-4-ureido-2,5-dihydro-1H-imidazole-5-carboxylate (R06601, EC 3.5.2.17). Catalysed by 5-hydroxyisourate hydrolase: uraH (C1N62_13270), C1N62_18450.

The pathway described above: Metabolic pathways - Nissabacter sp. SGAir0207
KEGG pathway nig01100
